Cardiolipin Biosynthesis CL(16:0/16:1(9Z)/18:1(11Z)/16:1(9Z)) (SMP0092547, PW093568)

Organism: Rattus norvegicus
Category: Metabolic

Steps:
1. NADH + Dihydroxyacetone phosphate + Hydrogen Ion => NAD + Glycerol 3-phosphate; catalysed by Glycerol-3-phosphate dehydrogenase [NAD(+)], cytoplasmic (Gpd1l)
2. Palmityl-CoA + Glycerol 3-phosphate => Coenzyme A + LPA(16:0/0:0); catalysed by Glycerol-3-phosphate acyltransferase 2, mitochondrial (Gpat2)
3. LPA(16:0/0:0) + Palmitoleyl-CoA => Coenzyme A + PA(16:0/16:1(9Z)); catalysed by 1-acylglycerol-3-phosphate O-acyltransferase 1
4. Transport: PA(16:0/16:1(9Z)) [Mitochondrial Outer Membrane] => PA(16:0/16:1(9Z)) [Mitochondrial Inner Membrane]
5. Cytidine triphosphate + PA(16:0/16:1(9Z)) => CDP-DG(16:0/16:1(9Z)) + Pyrophosphate; catalysed by Phosphatidate cytidylyltransferase (Cds2); EC 2.7.7.41
6. CDP-DG(16:0/16:1(9Z)) + Glycerol 3-phosphate => PGP(16:0/16:1(9Z)) + Cytidine monophosphate; catalysed by CDP-diacylglycerol--glycerol-3-phosphate 3-phosphatidyltransferase (Pgs1); EC 2.7.8.5
7. PGP(16:0/16:1(9Z)) + Water => PG(16:0/16:1(9Z)) + Phosphate; catalysed by Phosphatidylglycerophosphatase and protein-tyrosine phosphatase 1 (Ptpmt1)
8. PG(16:0/16:1(9Z)) + CDP-DG(18:1(11Z)/16:1(9Z)) => Cytidine monophosphate + CL(16:0/16:1(9Z)/18:1(11Z)/16:1(9Z)); catalysed by Cardiolipin synthase (CMP-forming) (Crls1)

Linked pathways:
Glycolysis via Dihydroxyacetone phosphate

Proteins:
Phosphatidate cytidylyltransferase (Cds2, G3V8W2); Phosphatidylglycerophosphatase and protein-tyrosine phosphatase 1 (Ptpmt1, G3V7B6); CDP-diacylglycerol--glycerol-3-phosphate 3-phosphatidyltransferase (Pgs1, D4A5W8); Cardiolipin synthase (CMP-forming) (Crls1, Q5U2V5); Glycerol-3-phosphate dehydrogenase [NAD(+)] (Gpd1l, D3ZAP9); Glycerol-3-phosphate acyltransferase 2, mitochondrial (Gpat2, D3ZI76); 1-acylglycerol-3-phosphate O-acyltransferase 1

Metabolites:
CDP-DG(16:0/16:1(9Z)); CDP-DG(18:1(11Z)/16:1(9Z)); CL(16:0/16:1(9Z)/18:1(11Z)/16:1(9Z)); Coenzyme A; Cytidine monophosphate; Cytidine triphosphate; Dihydroxyacetone phosphate; Glycerol 3-phosphate; Hydrogen Ion; LPA(16:0/0:0); NAD; NADH; PA(16:0/16:1(9Z)); PG(16:0/16:1(9Z)); PGP(16:0/16:1(9Z)); Palmitoleyl-CoA; Palmityl-CoA; Phosphate; Pyrophosphate; Water

Description:
Cardiolipin (CL) is an important component of the inner mitochondrial membrane where it constitutes about 20% of the total lipid composition. It is essential for the optimal function of numerous enzymes that are involved in mitochondrial energy metabolism (Wikipedia). Cardiolipin biosynthesis occurs mainly in the mitochondria, but there also exists an alternative synthesis route for CDP-diacylglycerol that takes place in the endoplasmic reticulum. This second route may supplement this pathway. All membrane-localized enzymes are coloured dark green in the image. First, dihydroxyacetone phosphate (or glycerone phosphate) from glycolysis is used by the cytosolic enzyme glycerol-3-phosphate dehydrogenase [NAD(+)] to synthesize sn-glycerol 3-phosphate. Second, the mitochondrial outer membrane enzyme glycerol-3-phosphate acyltransferase esterifies an acyl-group to the sn-1 position of sn-glycerol 3-phosphate to form 1-acyl-sn-glycerol 3-phosphate (lysophosphatidic acid or LPA). Third, the enzyme 1-acyl-sn-glycerol-3-phosphate acyltransferase converts LPA into phosphatidic acid (PA or 1,2-diacyl-sn-glycerol 3-phosphate) by esterifying an acyl-group to the sn-2 position of the glycerol backbone. PA is then transferred to the inner mitochondrial membrane to continue cardiolipin synthesis. Fourth, magnesium-dependent phosphatidate cytidylyltransferase catalyzes the conversion of PA into CDP-diacylglycerol. Fifth, CDP-diacylglycerol--glycerol-3-phosphate 3-phosphatidyltransferase synthesizes phosphatidylglycerophosphate (PGP). Sixth, phosphatidylglycerophosphatase and protein-tyrosine phosphatase dephosphorylates PGP to form phosphatidylglycerol (PG). Last, cardiolipin synthase catalyzes the synthesis of cardiolipin by transferring a phosphatidyl group from a second CDP-diacylglycerol to PG. It requires a divalent metal cation cofactor.